Cardiolipin Biosynthesis CL(a-13:0/a-13:0/i-13:0/i-15:0) (SMP0043778, PW044682)

Organism: Homo sapiens
Category: Disease

Description:
Cardiolipin (CL) is an important component of the inner mitochondrial membrane where it constitutes about 20% of the total lipid composition. It is essential for the optimal function of numerous enzymes that are involved in mitochondrial energy metabolism. (Wikipedia) Cardiolipin biosynthesis occurs mainly in the mitochondria, but there also exists an alternative synthesis route for CDP-diacylglycerol that takes place in the endoplasmic reticulum. This second route may supplement this pathway. All membrane-localized enzymes are coloured dark green in the image. First, dihydroxyacetone phosphate (or glycerone phosphate) from glycolysis is used by the cytosolic enzyme glycerol-3-phosphate dehydrogenase [NAD(+)] to synthesize sn-glycerol 3-phosphate. Second, the mitochondrial outer membrane enzyme glycerol-3-phosphate acyltransferase esterifies an acyl-group to the sn-1 position of sn-glycerol 3-phosphate to form 1-acyl-sn-glycerol 3-phosphate (lysophosphatidic acid or LPA). Third, the enzyme 1-acyl-sn-glycerol-3-phosphate acyltransferase converts LPA into phosphatidic acid (PA or 1,2-diacyl-sn-glycerol 3-phosphate) by esterifying an acyl-group to the sn-2 position of the glycerol backbone. PA is then transferred to the inner mitochondrial membrane to continue cardiolipin synthesis. Fourth, magnesium-dependent phosphatidate cytidylyltransferase catalyzes the conversion of PA into CDP-diacylglycerol. Fifth, CDP-diacylglycerol--glycerol-3-phosphate 3-phosphatidyltransferase synthesizes phosphatidylglycerophosphate (PGP). Sixth, phosphatidylglycerophosphatase and protein-tyrosine phosphatase dephosphorylates PGP to form phosphatidylglycerol (PG). Last, cardiolipin synthase catalyzes the synthesis of cardiolipin by transferring a phosphatidyl group from a second CDP-diacylglycerol to PG. It requires a divalent metal cation cofactor. Newly synthesized cardiolipins undergo remodeling, a process carried out by the enzyme tafazzin. A mutated tafazzin gene disrupts this post-synthetic remodeling and causes Barth syndrome (BTHS), an X-linked human disease (PMID: 16973164). BTHS patients seem to lack acyl specificity and consequently, many potential cardiolipin species can exist (PMID: 16226238).

Steps:
1. NADH + Dihydroxyacetone phosphate + Hydrogen Ion => NAD + Glycerol 3-phosphate; catalyst: Glycerol-3-phosphate dehydrogenase [NAD(+)], cytoplasmic (GPD1)
2. Anteisotridecanoyl-CoA + Glycerol 3-phosphate => Coenzyme A + LPA(a-13:0/0:0); catalyst: Glycerol-3-phosphate acyltransferase 1, mitochondrial (GPAM)
3. Anteisotridecanoyl-CoA + LPA(a-13:0/0:0) => Coenzyme A + PA(a-13:0/a-13:0); catalyst: 1-acyl-sn-glycerol-3-phosphate acyltransferase epsilon (AGPAT5)
4. Cytidine triphosphate + PA(a-13:0/a-13:0) => CDP-DG(a-13:0/a-13:0) + Pyrophosphate; catalyst: Phosphatidate cytidylyltransferase 2 (CDS2); EC 2.7.7.41
5. CDP-DG(a-13:0/a-13:0) + Glycerol 3-phosphate => Cytidine monophosphate + PGP(a-13:0/a-13:0); catalyst: CDP-diacylglycerol--glycerol-3-phosphate 3-phosphatidyltransferase, mitochondrial (PGS1); EC 2.7.8.5
6. Water + PGP(a-13:0/a-13:0) => Phosphate + PG(a-13:0/a-13:0); catalyst: Phosphatidylglycerophosphatase and protein-tyrosine phosphatase 1 (PTPMT1)
7. CDP-DG(i-13:0/i-15:0) + PG(a-13:0/a-13:0) => Cytidine monophosphate + CL(a-13:0/a-13:0/i-13:0/i-15:0); catalyst: Cardiolipin synthase (CRLS1)

Linked pathways:
Glycolysis via Dihydroxyacetone phosphate

Proteins:
Phosphatidate cytidylyltransferase 2 (CDS2, O95674); Cardiolipin synthase (CRLS1, Q9UJA2); CDP-diacylglycerol--glycerol-3-phosphate 3-phosphatidyltransferase, mitochondrial (PGS1, Q32NB8); Glycerol-3-phosphate acyltransferase 1, mitochondrial (GPAM, Q9HCL2); Glycerol-3-phosphate dehydrogenase [NAD(+)], cytoplasmic (GPD1, P21695); Phosphatidylglycerophosphatase and protein-tyrosine phosphatase 1 (PTPMT1, Q8WUK0); 1-acyl-sn-glycerol-3-phosphate acyltransferase epsilon (AGPAT5, Q9NUQ2)

Metabolites:
Anteisotridecanoyl-CoA; CDP-DG(a-13:0/a-13:0); CDP-DG(i-13:0/i-15:0); CL(a-13:0/a-13:0/i-13:0/i-15:0); Coenzyme A; Cytidine monophosphate; Cytidine triphosphate; Dihydroxyacetone phosphate; Glycerol 3-phosphate; Hydrogen Ion; LPA(a-13:0/0:0); NAD; NADH; PA(a-13:0/a-13:0); PG(a-13:0/a-13:0); PGP(a-13:0/a-13:0); Phosphate; Pyrophosphate; Water

References:
PMID 16678169, PMID 21173190, PMID 22409430, PMID 18238778, PMID 16460752, PMID 24549054, PMID 7772607, PMID 14702039, PMID 17974005